One subsystem of SRR9205993.asm1 (Gibbons-Lab/2021_microbiome_course_data), a genome-scale metabolic model of an organism or community that the file does not name: 13 reactions and 11 genes.
The model file names no subsystems; reactions are grouped by the subsystem or pathway that their identifiers have in BiGG, VMH, KEGG or MetaCyc, so a group may be only a fragment of its pathway.

1. Agmatine deaminase, EC 3.5.3.12
   Agmatine + H2O => N-Carbamoylputrescine + Ammonium  (cytosol)
   Genes: k141_33_135

2. N-carbamoylputrescine amidohydrolase
   N-Carbamoylputrescine + 2 H2O + H+ => Bicarbonate + Ammonium + Putrescine  (cytosol)
   Genes: k141_43_397

3. Urea carboxylase, EC 6.3.4.6
   ATP + Bicarbonate + Urea <=> ADP + Allophanate + H+ + Phosphate  (cytosol)
   Genes: k141_43_59

4. Allophanate hydrolase, EC 3.5.1.54
   Allophanate + H2O + 3 H+ => 2 CO2 + 2 Ammonium  (cytosol)
   Genes: k141_43_59

5. Allantoinase, EC 3.5.2.5
   Allantoin + H2O => Allantoate + H+  (cytosol)
   Genes: k141_33_129 or k141_37_225

6. Glycine cleavage system, cytosol, EC 1.4.4.2, 1.8.1.4, 2.1.2.10
   CO2 + 5,10-Methylenetetrahydrofolate + NADH + Ammonium => Glycine + NAD+ + 5,6,7,8-Tetrahydrofolate  (cytosol)
   Genes: k141_27_149

7. Carboxylic acid dissociation
   CO2 + H2O <=> Carbonic acid  (cytosol)
   Genes: k141_6_150

8. Nitrate reductase (NADH), EC 1.7.1.1, 1.7.1.2
   H+ + NADH + Nitrate => H2O + NAD+ + Nitrite  (cytosol)
   Genes: k141_7_37

9. Nitrite Reductase (Ubiquinole-8, periplasm)
   2 H+ [periplasm] + Nitrite [periplasm] + 3 Ubiquinol-8 [cytosol] => 2 H2O [periplasm] + Ammonium [periplasm] + 3 Ubiquinone-8 [cytosol]
   Genes: k141_5_74

10. Nitrite Reductase (Menaquinole-8, periplasm)
   2 H+ [periplasm] + 3 Menaquinol 8 [cytosol] + Nitrite [periplasm] => 2 H2O [periplasm] + 3 Menaquinone 8 [cytosol] + Ammonium [periplasm]
   Genes: k141_5_74

11. Ureidoglycolate hydrolase, EC 3.5.1.116, 3.5.3.19
   H2O + 2 H+ + (-)-Ureidoglycolate => CO2 + Glyoxylate + 2 Ammonium  (cytosol)

12. Glutamate dehydrogenase (NAD), EC 1.4.1.2, 1.4.1.3, 1.4.1.4
   L-Glutamate + H2O + NAD+ <=> 2-Oxoglutarate + 2 H+ + NADH + Ammonia  (cytosol)
   Genes: k141_43_316

13. L-glutamate ferredoxin oxidoreductase, EC 1.4.7.1
   2-Oxoglutarate + 2 Reduced ferredoxin + L-Glutamine + 2 H+ => 2 Oxidized ferredoxin + 2 L-Glutamate  (cytosol)
   Genes: k141_12_32

Subsystem: Nitrogen metabolism